Path2Models BMID000000141675: Aminoacyl-tRNA biosynthesis
Organism: Streptomyces sp. SirexAA-E
26 reactions and 51 genes.
The model assigns no subsystems; reactions are grouped by the KEGG pathway of their KEGG reaction, so a group may be only a fragment of its pathway. Arrows are two-way because the pipeline did not curate directions.

- (6S)-5,6,7,8-tetrahydrofolate + N-formylmethionyl-tRNA(fMet) <=> 10-formyltetrahydrofolate(2-) + Met-tRNA(Met) in the intracellular. 10-Formyltetrahydrofolate:L-methionyl-tRNA N-formyltransferase (EC 2.1.2.9), encoded by SACTE_0639 or SACTE_0877.
- H(+) + diphosphate(3-) + AMP + Met-tRNA(Met) <=> ATP + L-methionine zwitterion + tRNA(Met) in the intracellular. L-Methionine:tRNAMet ligase (AMP-forming) (EC 6.1.1.10), encoded by SACTE_3219 or MetaCyc_GHMW_3265_MONOMER.
- H(+) + ATP + L-cysteine zwitterion + tRNA(Cys) <=> diphosphate(3-) + AMP + L-cysteinyl-tRNA(Cys) in the intracellular. L-Cysteine:tRNA(Cys) ligase (AMP-forming) (EC 6.1.1.16), encoded by SACTE_3680 or MetaCyc_GHMW_1109_MONOMER or MetaCyc_GHMW_3748_MONOMER.
- ATP + L-glutamate + tRNA(Glu) <=> diphosphate(3-) + AMP + L-glutamyl-tRNA(Glu) in the intracellular. L-glutamate:tRNA(Glu) ligase (AMP-forming) (EC 6.1.1.17, 6.1.1.24), encoded by SACTE_4768 or MetaCyc_GHMW_4844_MONOMER.
- H2O + ATP + L-glutamine zwitterion + L-glutamyl-tRNA(Glu) <=> 2 H(+) + ADP + L-glutamate + Gln-tRNA(Gln) + phosphate in the intracellular. Glu-tRNA(Gln):L-glutamine amido-ligase(ADP-forming) (EC 6.3.5.7), encoded by SACTE_4698 or SACTE_4699 or SACTE_4701 or MetaCyc_GHMW_4774_MONOMER or MetaCyc_GHMW_4775_MONOMER or MetaCyc_GHMW_4777_MONOMER.
- H(+) + diphosphate(3-) + AMP + Gln-tRNA(Gln) <=> ATP + L-glutamine zwitterion + tRNA(Gln) in the intracellular. L-Glutamine:tRNA(Gln) ligase (AMP-forming) (EC 6.1.1.18), no gene assigned.
- H2O + ATP + L-glutamine zwitterion + L-aspartyl-tRNA(Asn) <=> 2 H(+) + ADP + L-glutamate + Asn-tRNA(Asn) + phosphate in the intracellular. Asp-tRNA(Asn):L-glutamine amido-ligase (ADP-forming) (EC 6.3.5.6), encoded by SACTE_4698 or SACTE_4699 or SACTE_4701 or MetaCyc_GHMW_4774_MONOMER or MetaCyc_GHMW_4775_MONOMER or MetaCyc_GHMW_4777_MONOMER.
- H(+) + diphosphate(3-) + AMP + Asn-tRNA(Asn) <=> L-asparagine zwitterion + ATP + tRNA(Asn) in the intracellular. L-Asparagine:tRNA(Asn) ligase (AMP-forming) (EC 6.1.1.22), no gene assigned.
- ATP + L-aspartate(1-) + tRNA(Asn) <=> diphosphate(3-) + AMP + L-aspartyl-tRNA(Asn) in the intracellular. L-Aspartate:tRNAAsp ligase (AMP-forming) (EC 6.1.1.-, 6.1.1.23), no gene assigned.
- ATP + L-aspartate(1-) + tRNA(Asp) <=> diphosphate(3-) + AMP + L-aspartyl-tRNA(Asn) in the intracellular. L-Aspartate:tRNA(Asp) ligase (AMP-forming) (EC 6.1.1.12, 6.1.1.23), encoded by SACTE_3221 or MetaCyc_GHMW_3267_MONOMER.
- H(+) + diphosphate(3-) + AMP + L-isoleucyl-tRNA(Ile) <=> L-isoleucine zwitterion + ATP + tRNA(Ile) in the intracellular. L-Isoleucine:tRNA(Ile) ligase (AMP-forming) (EC 6.1.1.5), encoded by SACTE_1505 or MetaCyc_GHMW_1521_MONOMER.
- H(+) + diphosphate(3-) + AMP + L-histidyl-tRNA(His) <=> L-histidine zwitterion + ATP + tRNA(His) in the intracellular. L-Histidine:tRNA(His) ligase (AMP-forming) (EC 6.1.1.21), encoded by SACTE_0912 or MetaCyc_GHMW_916_MONOMER.
- H(+) + diphosphate(3-) + AMP + L-phenylalanyl-tRNA(Phe) <=> ATP + tRNA(Phe) + L-phenylalanine in the intracellular. L-Phenylalanine:tRNA(Ala) ligase (AMP-forming) (EC 6.1.1.20), encoded by SACTE_1006 or SACTE_1007 or MetaCyc_GHMW_1017_MONOMER or MetaCyc_GHMW_1018_MONOMER.
- 2 H(+) + diphosphate(3-) + AMP + Arg-tRNA(Arg) <=> ATP + L-argininium(1+) + tRNA(Arg) in the intracellular. L-Arginine:tRNA(Arg) ligase (AMP-forming) (EC 6.1.1.19), encoded by SACTE_2756 or SACTE_4547 or MetaCyc_GHMW_2796_MONOMER.
- H(+) + diphosphate(3-) + AMP + glycyl-tRNA(Gly) <=> glycine + ATP + tRNA(Gly) in the intracellular. glycine:tRNA(Gly) ligase (AMP-forming) (EC 6.1.1.14), encoded by SACTE_1940 or MetaCyc_GHMW_1961_MONOMER.
- H(+) + diphosphate(3-) + AMP + L-seryl-tRNA(Ser) <=> ATP + L-serine + tRNA(Ser) in the intracellular. L-Serine:tRNA(Ser) ligase (AMP-forming) (EC 6.1.1.11), encoded by SACTE_3380 or MetaCyc_GHMW_3430_MONOMER.
- H(+) + ATP + L-serine + tRNA(Sec) <=> diphosphate(3-) + AMP + L-seryl-tRNA(Sec) in the intracellular. L-serine:tRNASec ligase (AMP-forming) (EC 6.1.1.11), encoded by SACTE_3380 or MetaCyc_GHMW_3430_MONOMER.
- H(+) + diphosphate(3-) + AMP + L-valyl-tRNA(Val) <=> L-valine zwitterion + ATP + tRNA(Val) in the intracellular. L-Valine:tRNAVal ligase (AMP-forming) (EC 6.1.1.9), encoded by SACTE_2036 or MetaCyc_GHMW_2059_MONOMER.
- H(+) + diphosphate(3-) + AMP + Ala-tRNA(Ala) <=> ATP + L-alanine zwitterion + tRNA(Ala) in the intracellular. L-Alanine:tRNA(Ala) ligase (AMP-forming) (EC 6.1.1.7), encoded by SACTE_0904 or MetaCyc_GHMW_908_MONOMER.
- H(+) + ATP + L-lysinium(1+) + MNXM95609 <=> diphosphate(3-) + AMP + L-lysyl-tRNA(Lys) in the intracellular. L-Lysine:tRNALys ligase (AMP-forming) (EC 6.1.1.6), encoded by SACTE_2755 or SACTE_2843 or MetaCyc_GHMW_2795_MONOMER.
- H(+) + diphosphate(3-) + AMP + Leu-tRNA(Leu) <=> L-leucine zwitterion + ATP + tRNA(Leu) in the intracellular. L-Leucine:tRNA(Leu) ligase (AMP-forming) (EC 6.1.1.4), encoded by SACTE_1984 or MetaCyc_GHMW_2005_MONOMER.
- H(+) + diphosphate(3-) + AMP + L-threonyl-tRNA(Thr) <=> L-threonine zwitterion + ATP + tRNA(Thr) in the intracellular. L-Threonine:tRNA(Thr) ligase (AMP-forming) (EC 6.1.1.3), encoded by SACTE_0934 or MetaCyc_GHMW_938_MONOMER.
- H(+) + diphosphate(3-) + AMP + L-tryptophyl-tRNA(Trp) <=> ATP + tRNA(Trp) + L-tryptophan zwitterion in the intracellular. L-Tryptophan -tRNA(Trp) ligase (AMP-forming) (EC 6.1.1.2), encoded by SACTE_3203 or SACTE_4089 or MetaCyc_GHMW_3249_MONOMER or MetaCyc_GHMW_4162_MONOMER.
- H(+) + diphosphate(3-) + AMP + L-tyrosyl-tRNA(Tyr) <=> ATP + L-tyrosine zwitterion + tRNA(Tyr) in the intracellular. L-Tyrosine:tRNA(Tyr) ligase (AMP-forming) (EC 6.1.1.1), encoded by SACTE_1243 or MetaCyc_GHMW_1258_MONOMER.
- H(+) + diphosphate(3-) + AMP + L-prolyl-tRNA(Pro) <=> L-proline + ATP + tRNA(Pro) in the intracellular. L-proline:tRNA(Pro) ligase (AMP-forming) (EC 6.1.1.15), encoded by SACTE_4873 or MetaCyc_GHMW_4951_MONOMER.
- H(+) + ATP + tRNA(Gln) + L-glutamate <=> diphosphate(3-) + AMP + L-glutamyl-tRNA(Glu) in the intracellular. L-Glutamate:tRNA(Gln) ligase (AMP-forming) (EC 6.1.1.24), encoded by MetaCyc_GHMW_4844_MONOMER.